A KEGG organism pathway
Organism: Mycobacterium marinum E11 (Prokaryotes > Bacteria > Actinomycetota > Mycobacterium)
Derived from the reference map by orthology, which does not show that the pathway is active here.
Only part of this genome's gene assignments is listed here.

Genes
* cysE (MMARE11_35540): serine acetyltransferase CysE [K00640; EC 2.3.1.30]
* cysE_1 (MMARE11_42980): serine acetyltransferase CysE_1 [K00640; EC 2.3.1.30]
* rfe (MMARE11_39050): UDP-GlcNAc:undecaprenyl-phosphate/decaprenyl-phosphate GlcNAc-1-phosphate transferase [K02851; EC 2.7.8.33, 2.7.8.35]
* MMARE11_24760: putative glycosyl transferase [K20999]

This pathway is Exopolysaccharide biosynthesis - Mycobacterium marinum E11.
KEGG pathway mmae00543
Class: Metabolism > Glycan biosynthesis and metabolism
